One subsystem of GCA_000011065.1 (dienerlab/2026_strain_course), a genome-scale metabolic model of an organism or community that the file does not name: 3 reactions and 9 genes.

- H2O + ATP -> H+ + ADP + Phosphate in the cytosol. ATP phosphohydrolase (protein-secreting) (EC 7.1.2.2), encoded by AE015928_1_1334 or AE015928_1_737 or AE015928_1_119 or AE015928_1_1326 or AE015928_1_823.
- H2O [cytosol] + ATP [cytosol] + Phosphate [extracellular space] -> H+ [cytosol] + ADP [cytosol] + 2 Phosphate [cytosol]. phosphate-transporting ATPase (EC 7.3.2.1), encoded by AE015928_1_1356 or AE015928_1_4375.
- H+ [extracellular space] + Arsenate [extracellular space] <-> H+ [cytosol] + Arsenate [cytosol]. Arsenite transporter, encoded by AE015928_1_117 or AE015928_1_824.

Genes: AE015928_1_1334, AE015928_1_737, AE015928_1_119, AE015928_1_1326, AE015928_1_823, AE015928_1_1356, AE015928_1_4375, AE015928_1_117, AE015928_1_824

Subsystem: arsenate detoxification I